One subsystem of AGORA2 Anaerostipes nov ERR2221209, a genome-scale metabolic model of Anaerostipes nov ERR2221209, version 2.01: 20 reactions and 61 genes.

1. 5-dehydro-D-gluconate reductase, EC 1.1.1.69
   5-Dehydro-D-gluconate + H+ + NADPH <=> D-gluconate + NADP+  (cytosol)
   Genes: ERR2221209.contigs.RAST.CDS.2889

2. Deoxyribokinase, EC 2.7.1.15
   ATP + 2-deoxy-D-ribose => 2-deoxy-D-ribose 5-phosphate(2-) + ADP + H+  (cytosol)
   Genes: ERR2221209.contigs.RAST.CDS.2840 or ERR2221209.contigs.RAST.CDS.1065 or ERR2221209.contigs.RAST.CDS.92 or ERR2221209.contigs.RAST.CDS.1279 or ERR2221209.contigs.RAST.CDS.93 or ERR2221209.contigs.RAST.CDS.3285

3. 2-Deoxy-D-ribose-5-phosphate acetaldehyde-lyase, EC 4.1.2.4
   2-deoxy-D-ribose 5-phosphate(2-) <=> Acetaldehyde + Glyceraldehyde 3-phosphate  (cytosol)
   Genes: ERR2221209.contigs.RAST.CDS.2623 or ERR2221209.contigs.RAST.CDS.3263 or ERR2221209.contigs.RAST.CDS.2459 or ERR2221209.contigs.RAST.CDS.3288 or ERR2221209.contigs.RAST.CDS.1278

4. 2-dehydro-3-deoxy-D-gluconate-6-phosphate, EC 4.1.2.14
   2-Dehydro-3-deoxy-D-gluconate 6-phosphate <=> Glyceraldehyde 3-phosphate + Pyruvate  (cytosol)
   Genes: (ERR2221209.contigs.RAST.CDS.2887 or ERR2221209.contigs.RAST.CDS.1424) and (ERR2221209.contigs.RAST.CDS.2887 or ERR2221209.contigs.RAST.CDS.1424)

5. Transaldolase, EC 2.2.1.2
   Glyceraldehyde 3-phosphate + Sedoheptulose 7-phosphate <=> D-Erythrose 4-phosphate + D-Fructose 6-phosphate  (cytosol)
   Genes: ERR2221209.contigs.RAST.CDS.1526 or ERR2221209.contigs.RAST.CDS.828 or ERR2221209.contigs.RAST.CDS.2846 or ERR2221209.contigs.RAST.CDS.2345 or ERR2221209.contigs.RAST.CDS.531 or ERR2221209.contigs.RAST.CDS.2729

6. Sedoheptulose 1,7-bisphosphate D-glyceraldehyde-3-phosphate-lyase, EC 4.1.2.13
   Sedoheptulose 1,7-bisphosphate <=> Dihydroxyacetone phosphate + D-Erythrose 4-phosphate  (cytosol)
   Genes: ERR2221209.contigs.RAST.CDS.2522 or ERR2221209.contigs.RAST.CDS.2358 or ERR2221209.contigs.RAST.CDS.2523 or ERR2221209.contigs.RAST.CDS.1131 or ERR2221209.contigs.RAST.CDS.3177 or ERR2221209.contigs.RAST.CDS.2388 or ERR2221209.contigs.RAST.CDS.1481 or ERR2221209.contigs.RAST.CDS.1401 or ERR2221209.contigs.RAST.CDS.1277 or ERR2221209.contigs.RAST.CDS.2469 or ERR2221209.contigs.RAST.CDS.3565 or ERR2221209.contigs.RAST.CDS.398 or ERR2221209.contigs.RAST.CDS.1383 or ERR2221209.contigs.RAST.CDS.3518 or ERR2221209.contigs.RAST.CDS.1500

7. Transketolase, EC 2.2.1.1
   D-Erythrose 4-phosphate + D-xylulose 5-phosphate(2-) <=> D-Fructose 6-phosphate + Glyceraldehyde 3-phosphate  (cytosol)
   Genes: (ERR2221209.contigs.RAST.CDS.2407 or ERR2221209.contigs.RAST.CDS.3544 or ERR2221209.contigs.RAST.CDS.2844) or (ERR2221209.contigs.RAST.CDS.2408 or ERR2221209.contigs.RAST.CDS.2845 or ERR2221209.contigs.RAST.CDS.3543)

8. Transketolase, EC 2.2.1.1
   alpha-D-Ribose 5-phosphate + D-xylulose 5-phosphate(2-) <=> Glyceraldehyde 3-phosphate + Sedoheptulose 7-phosphate  (cytosol)
   Genes: (ERR2221209.contigs.RAST.CDS.2407 or ERR2221209.contigs.RAST.CDS.3544 or ERR2221209.contigs.RAST.CDS.2844) or (ERR2221209.contigs.RAST.CDS.2845 or ERR2221209.contigs.RAST.CDS.3543 or ERR2221209.contigs.RAST.CDS.2408)

9. ATPSedoheptulose 7-phosphate 1-phosphotransferase, EC 2.7.1.11
   ATP + Sedoheptulose 7-phosphate => ADP + H+ + Sedoheptulose 1,7-bisphosphate  (cytosol)
   Genes: ERR2221209.contigs.RAST.CDS.3339

10. 2-Deoxy-D-Ribose 1-Phosphate 1, 5-Phosphomutase Ec:5.4.2.7
   2-Deoxy-D-ribose 1-phosphate <=> 2-deoxy-D-ribose 5-phosphate(2-)  (cytosol)
   Genes: ERR2221209.contigs.RAST.CDS.868

11. Phosphopentomutase, EC 5.4.2.-, 5.4.2.2, 5.4.2.7
   alpha-D-Ribose 1-phosphate <=> alpha-D-Ribose 5-phosphate  (cytosol)
   Genes: ERR2221209.contigs.RAST.CDS.868

12. Phosphoribosylpyrophosphate Synthetase, EC 2.7.6.1
   ATP + alpha-D-Ribose 5-phosphate <=> AMP + H+ + 5-Phospho-alpha-D-ribose 1-diphosphate  (cytosol)
   Genes: ERR2221209.contigs.RAST.CDS.3015

13. Ribose-5-Phosphate Isomerase, EC 5.3.1.6
   alpha-D-Ribose 5-phosphate <=> D-ribulose 5-phosphate(2-)  (cytosol)
   Genes: ERR2221209.contigs.RAST.CDS.1229 or ERR2221209.contigs.RAST.CDS.1395 or ERR2221209.contigs.RAST.CDS.1647

14. Ribulose 5-Phosphate 3-Epimerase, EC 5.1.3.1
   D-ribulose 5-phosphate(2-) <=> D-xylulose 5-phosphate(2-)  (cytosol)
   Genes: ERR2221209.contigs.RAST.CDS.461 or ERR2221209.contigs.RAST.CDS.2451 or ERR2221209.contigs.RAST.CDS.3178 or ERR2221209.contigs.RAST.CDS.1517 or ERR2221209.contigs.RAST.CDS.2970 or ERR2221209.contigs.RAST.CDS.2640 or ERR2221209.contigs.RAST.CDS.1486

15. D-Xylulose 5-phosphate D-glyceraldehyde-3-phosphate-lyase, EC 4.1.2.22
   phosphate + D-xylulose 5-phosphate(2-) => Acetyl phosphate + Glyceraldehyde 3-phosphate + H2O  (cytosol)
   Genes: ERR2221209.contigs.RAST.CDS.994

16. Ribokinase, EC 2.7.1.15
   ATP + D-ribose => ADP + H+ + alpha-D-Ribose 5-phosphate  (cytosol)
   Genes: ERR2221209.contigs.RAST.CDS.92 or ERR2221209.contigs.RAST.CDS.1279 or ERR2221209.contigs.RAST.CDS.93 or ERR2221209.contigs.RAST.CDS.3285 or ERR2221209.contigs.RAST.CDS.2840 or ERR2221209.contigs.RAST.CDS.1065

17. D-Ribulokinase, EC 2.7.1.47
   ATP + D-ribulose => ADP + H+ + D-ribulose 5-phosphate(2-)  (cytosol)
   Genes: ERR2221209.contigs.RAST.CDS.1008

18. L-ribulokinase (L-ribulose), EC 2.7.1.16
   ATP + L-Ribulose => ADP + H+ + L-Ribulose 5-phosphate  (cytosol)
   Genes: ERR2221209.contigs.RAST.CDS.1008

19. Xylitol Dehydrogenase (D-Xyulose-Forming), EC 1.1.1.9
   NAD+ + xylitol <=> H+ + NADH + D-xylulose  (cytosol)
   Genes: ERR2221209.contigs.RAST.CDS.3397

20. Xylulokinase, EC 2.7.1.17
   ATP + D-xylulose => ADP + H+ + D-xylulose 5-phosphate(2-)  (cytosol)
   Genes: ERR2221209.contigs.RAST.CDS.1776 or ERR2221209.contigs.RAST.CDS.1019 or ERR2221209.contigs.RAST.CDS.1510 or ERR2221209.contigs.RAST.CDS.3519

Genes: ERR2221209.contigs.RAST.CDS.2889, ERR2221209.contigs.RAST.CDS.2840, ERR2221209.contigs.RAST.CDS.1065, ERR2221209.contigs.RAST.CDS.92, ERR2221209.contigs.RAST.CDS.1279, ERR2221209.contigs.RAST.CDS.93, ERR2221209.contigs.RAST.CDS.3285, ERR2221209.contigs.RAST.CDS.2623, ERR2221209.contigs.RAST.CDS.3263, ERR2221209.contigs.RAST.CDS.2459, ERR2221209.contigs.RAST.CDS.3288, ERR2221209.contigs.RAST.CDS.1278, ERR2221209.contigs.RAST.CDS.2887, ERR2221209.contigs.RAST.CDS.1424, ERR2221209.contigs.RAST.CDS.2522, ERR2221209.contigs.RAST.CDS.2358, ERR2221209.contigs.RAST.CDS.2523, ERR2221209.contigs.RAST.CDS.1131, ERR2221209.contigs.RAST.CDS.3177, ERR2221209.contigs.RAST.CDS.2388, ERR2221209.contigs.RAST.CDS.1481, ERR2221209.contigs.RAST.CDS.1401, ERR2221209.contigs.RAST.CDS.1277, ERR2221209.contigs.RAST.CDS.2469, ERR2221209.contigs.RAST.CDS.3565, ERR2221209.contigs.RAST.CDS.398, ERR2221209.contigs.RAST.CDS.1383, ERR2221209.contigs.RAST.CDS.3518, ERR2221209.contigs.RAST.CDS.1500, ERR2221209.contigs.RAST.CDS.3339, ERR2221209.contigs.RAST.CDS.868, ERR2221209.contigs.RAST.CDS.3015, ERR2221209.contigs.RAST.CDS.1008, ERR2221209.contigs.RAST.CDS.461, ERR2221209.contigs.RAST.CDS.2451, ERR2221209.contigs.RAST.CDS.3178, ERR2221209.contigs.RAST.CDS.1517, ERR2221209.contigs.RAST.CDS.2970, ERR2221209.contigs.RAST.CDS.2640, ERR2221209.contigs.RAST.CDS.1486, ERR2221209.contigs.RAST.CDS.1229, ERR2221209.contigs.RAST.CDS.1395, ERR2221209.contigs.RAST.CDS.1647, ERR2221209.contigs.RAST.CDS.1526, ERR2221209.contigs.RAST.CDS.828, ERR2221209.contigs.RAST.CDS.2846, ERR2221209.contigs.RAST.CDS.2345, ERR2221209.contigs.RAST.CDS.531, ERR2221209.contigs.RAST.CDS.2729, ERR2221209.contigs.RAST.CDS.2407, ERR2221209.contigs.RAST.CDS.3544, ERR2221209.contigs.RAST.CDS.2844, ERR2221209.contigs.RAST.CDS.2845, ERR2221209.contigs.RAST.CDS.3543, ERR2221209.contigs.RAST.CDS.2408, ERR2221209.contigs.RAST.CDS.994, ERR2221209.contigs.RAST.CDS.1776, ERR2221209.contigs.RAST.CDS.1019, ERR2221209.contigs.RAST.CDS.1510, ERR2221209.contigs.RAST.CDS.3519, ERR2221209.contigs.RAST.CDS.3397

Subsystem: Pentose phosphate pathway